Pathway: Galactose metabolism - Mycoplasmoides gallisepticum NY01_2001.047-5-1P
KEGG pathway mgt00052
Organism: Mycoplasmoides gallisepticum NY01_2001.047-5-1P (Prokaryotes > Bacteria > Mycoplasmatota > Mycoplasmoides)
Genes are placed on KEGG's reference pathway by orthology. The organism may not use every step.
Class: Metabolism > Carbohydrate metabolism

## Reactions
D-Tagatose 6-phosphate <=> D-Tagatose 1,6-bisphosphate. D-Tagatose 6-phosphate + ATP <=> D-Tagatose 1,6-bisphosphate + ADP (R03236, EC 2.7.1.11). Catalysed by 6-phosphofructokinase 1: pfkA (HFMG01NYA_3654).
D-Tagatose 6-phosphate <=> D-Tagatose 1,6-bisphosphate. CTP + D-Tagatose 6-phosphate <=> CDP + D-Tagatose 1,6-bisphosphate (R03237, EC 2.7.1.11). Catalysed by 6-phosphofructokinase 1: pfkA.
D-Tagatose 6-phosphate <=> D-Tagatose 1,6-bisphosphate. UTP + D-Tagatose 6-phosphate <=> UDP + D-Tagatose 1,6-bisphosphate (R03238, EC 2.7.1.11). Catalysed by 6-phosphofructokinase 1: pfkA.
D-Tagatose 6-phosphate <=> D-Tagatose 1,6-bisphosphate. ITP + D-Tagatose 6-phosphate <=> IDP + D-Tagatose 1,6-bisphosphate (R03239, EC 2.7.1.11). Catalysed by 6-phosphofructokinase 1: pfkA.
